One subsystem of 1263760.3 (emmamglass/Bacterial_Pathogens_GENRE_Database), a genome-scale metabolic model of Mycoplasmoides pneumoniae 85138: 3 reactions and 2 genes.
The model file names no subsystems; reactions are grouped by the subsystem or pathway that their identifiers have in BiGG, VMH, KEGG or MetaCyc, so a group may be only a fragment of its pathway.
Identifiers like strd:NI25_19920 are KEGG genes, often of other species, which seem to stand in for this genome's matching genes.

1. Formaldehyde dehydrogenase, EC 1.2.1.46
   Formaldehyde + H2O + NAD <=> NADH + Formate + 2 H+  (cytosol)
   Genes: strd:NI25_19920

2. cis-3-Chloro-2-propene-1-ol:NAD+ oxidoreductase, EC 1.1.1.1
   cis-3-Chloro-2-propene-1-ol + NAD <=> cis-3-Chloroallyl aldehyde + NADH + H+  (cytosol)
   Genes: phb:HYN04_09505

3. R09158
   Trichloroacetate => CO2  (cytosol)

Genes: strd:NI25_19920, phb:HYN04_09505

Subsystem: Chloroalkane and chloroalkene degradation